Phenylobacterium-zucineum (paromita98/RECONSTRUCTION-OF-GENOME-SCALE-METABOLIC-MODEL): TCA cycle VIII (Chlamydia)
Organism: Phenylobacterium zucineum
17 reactions and 9 genes.

1. (S)-malate:NAD+ oxidoreductase, EC 1.1.1.37
   NAD + L-Malate ⇌ H+ + NADH + Oxaloacetate  (cytosol)
   Genes: NC_011144_1_141459_142436

2. L-Aspartate:2-oxoglutarate aminotransferase, EC 2.6.1.1
   2-Oxoglutarate + L-Aspartate ⇌ L-Glutamate + Oxaloacetate  (cytosol)
   Genes: NC_011144_1_2597668_2598834

3. L-Phenylalanine:2-oxoglutarate aminotransferase, EC 2.6.1.1, 2.6.1.57, 2.6.1.27
   2-Oxoglutarate + L-Phenylalanine ⇌ L-Glutamate + Phenylpyruvate  (cytosol)
   Genes: NC_011144_1_1853966_1852809 or NC_011144_1_2597668_2598834

4. L-Tyrosine:2-oxoglutarate aminotransferase, EC 2.6.1.1
   2-Oxoglutarate + L-Tyrosine ⇌ L-Glutamate + p-hydroxyphenylpyruvate  (cytosol)
   Genes: NC_011144_1_1853966_1852809 or NC_011144_1_2597668_2598834

5. L-Cysteine:2-oxoglutarate aminotransferase, EC 2.6.1.1
   2-Oxoglutarate + L-Cysteine ⇌ L-Glutamate + Mercaptopyruvate  (cytosol)
   Genes: NC_011144_1_2597668_2598834

6. L-Cysteate:2-oxoglutarate aminotransferase, EC 2.6.1.1
   2-Oxoglutarate + L-Cysteate ⇌ L-Glutamate + 3-Sulfopyruvate  (cytosol)
   Genes: NC_011144_1_2597668_2598834

7. 3-Sulfino-L-alanine:2-oxoglutarate aminotransferase, EC 2.6.1.1
   2-Oxoglutarate + 3-Sulfinoalanine ⇌ L-Glutamate + 3-Sulfinopyruvate  (cytosol)
   Genes: NC_011144_1_2597668_2598834

8. L-erythro-4-Hydroxyglutamate:2-oxoglutarate aminotransferase, EC 2.6.1.1
   2-Oxoglutarate + (2S,4R)-2-amino-4-hydroxypentanedioate ⇌ L-Glutamate + (2R)-2-hydroxy-4-oxopentanedioate  (cytosol)
   Genes: NC_011144_1_2597668_2598834

9. (S)-malate hydro-lyase (fumarate-forming), EC 4.2.1.2
   L-Malate ⇌ H2O + Fumarate  (cytosol)
   Genes: NC_011143_1_83157_81904 or NC_011144_1_864980_863595

10. fumarate reductase, EC 1.3.5.1
   Fumarate + Menaquinol 8 → Succinate + Menaquinone 8  (cytosol)
   Genes: NC_011144_1_209080_210864 or NC_011144_1_210980_211666

11. Succinate:CoA ligase (ADP-forming), EC 6.2.1.5
   ATP + CoA + Succinate ⇌ ADP + Phosphate + Succinyl-CoA  (cytosol)
   Genes: NC_011144_1_146943_148133 and NC_011144_1_148147_149016

12. fumarate reductase complex (i.e. FRD, involved in anaerobic respiration, repressed in aerobic respiration), EC 1.3.5.1
   Succinate + Ubiquinone-8 → Fumarate + Ubiquinol-8  (cytosol)
   Genes: NC_011144_1_209080_210864 or NC_011144_1_210980_211666

13. fumarate reductase, EC 1.3.5.1
   Fumarate + 2-Demethylmenaquinol 8 → Succinate + 2-Demethylmenaquinone 8  (cytosol)
   Genes: NC_011144_1_209080_210864 or NC_011144_1_210980_211666

14. Succinic dehydrogenase, EC 1.3.5.1
   Succinate + Ubiquinone-6 → Fumarate + Ubiquinol-6  (cytosol)
   Genes: NC_011144_1_209080_210864 or NC_011144_1_210980_211666

15. succinate dehydrogenase (menaquinol 7:0 proton), EC 1.3.5.1
   Fumarate [cytosol] + mql7 [extracellular space] ⇌ Succinate [cytosol] + Menaquinone 7 [extracellular space]
   Genes: NC_011144_1_209080_210864 or NC_011144_1_210980_211666

16. succinate dehydrogenase (methylmenaquinol 7: 0proton), EC 1.3.5.1
   Fumarate [cytosol] + methymenaquinol 7 [extracellular space] → Succinate [cytosol] + methylmenaquinone 7 [extracellular space]
   Genes: NC_011144_1_209080_210864 or NC_011144_1_210980_211666

17. Itaconate:CoA ligase (ADP-forming), EC 6.2.1.5
   H+ + ATP + CoA + Itaconate ⇌ ADP + Phosphate + Itaconyl-CoA  (cytosol)
   Genes: NC_011144_1_146943_148133 and NC_011144_1_148147_149016

Genes: NC_011144_1_141459_142436, NC_011144_1_2597668_2598834, NC_011144_1_146943_148133, NC_011144_1_148147_149016, NC_011144_1_1853966_1852809, NC_011143_1_83157_81904, NC_011144_1_864980_863595, NC_011144_1_209080_210864, NC_011144_1_210980_211666